Nostoc-punctiforme (paromita98/RECONSTRUCTION-OF-GENOME-SCALE-METABOLIC-MODEL): sulfur oxidation I (aerobic)
Organism: Nostoc punctiforme
3 reactions.

1. Sulfur:oxygen oxidoreductase (rxn00565_c0), EC 1.13.11.18
   H2O + O2 + S -> H+ + Sulfite  (cytosol)

2. S-sulfanylglutathione:oxygen oxidoreductase (rxn14050_c0), EC 1.13.11.18
   H2O + O2 + S-Sulfanylglutathione -> 2 H+ + GSH + Sulfite  (cytosol)

3. R08677 (rxn15776_c0), EC 1.13.11.18
   H+ + GSH + S <-> S-Sulfanylglutathione  (cytosol)